C4 photosynthetic carbon assimilation cycle, NADP-ME type in an organism or community that the file does not name
Subsystem of filtered-Reactions.tbl (DriesClose/Validation-PaRMMoSaHN), a genome-scale metabolic model of an organism or community that the file does not name. It holds 3 reactions and 3 genes.

- NADP + L-Malate → CO2 + Pyruvate + NADPH in the cytosol. (S)-Malate:NADP+ oxidoreductase(oxaloacetate-decarboxylating) (EC 1.1.1.40), encoded by KMAKEL_03275. KEGG R00216; MetaNetX MNXR101443.
- Pyruvate + ATP + Phosphate → 2 H+ + AMP + PPi + Phosphoenolpyruvate in the cytosol. ATP:pyruvate,phosphate phosphotransferase (EC 2.7.9.1), encoded by KMAKEL_18195. KEGG R00206; MetaNetX MNXR103107.
- H+ + Oxaloacetate → CO2 + Pyruvate in the cytosol. oxaloacetate carboxy-lyase (pyruvate-forming) (EC 1.1.1.40), encoded by KMAKEL_21530 or KMAKEL_03275. KEGG R00217; MetaNetX MNXR102097.